One subsystem of Mergem of Model Exported from COBRA Toolbox translated to bigg (mergem v1.1.0) (felipeg210303/Bacillus_GEMs_Paper), a genome-scale metabolic model of Bacillus subtilis subsp. subtilis str. 168: 3 reactions and 3 genes.
The model file names no subsystems; reactions are grouped by the subsystem or pathway that their identifiers have in BiGG, VMH, KEGG or MetaCyc, so a group may be only a fragment of its pathway.

- LL-2,6-Diaminoheptanedioate|LL-2,6-Diaminopimelate|LL-2,6-Diaminopimelic acid|LL-2,6-diaminopimelate|LL-2,6-diaminoheptanedioate|LL-2-6-Diaminoheptanedioate ⇌ meso-2,6-Diaminoheptanedioate|meso-2,6-Diaminopimelate|meso-2,6-Diaminopimelic acid|meso-Diaminoheptanedioate|meso-2,6-diaminopimelate|meso-2,6-diaminoheptanedioate|meso-2-6-Diaminoheptanedioate in the unknown or cytosol or extracellular. Diaminopimelate epimerase (EC 5.1.1.7), encoded by dapF.
- NADP+|NADP|Nicotinamide adenine dinucleotide phosphate|beta-Nicotinamide adenine dinucleotide phosphate|TPN|Triphosphopyridine nucleotide|Nicotinamide adenine dinucleotide phosphate -|Nicotinamideadeninedinucleotidephosphate|nadp + 2,3,4,5-Tetrahydrodipicolinate|delta1-Piperidine-2,6-dicarboxylate|L-2,3,4,5-Tetrahydrodipicolinate|(S)-2,3,4,5-Tetrahydropyridine-2,6-dicarboxylate|2-3-4-5-Tetrahydrodipicolinate|tetrahydrodipicolinate ⇌ L-2,3-Dihydrodipicolinate|Dihydrodipicolinic acid|Dihydrodipicolinate|2,3-Dihydrodipicolinate|2,3-dihydrodipicolinate|2-3-Dihydrodipicolinate + H+|h+ + NADPH|TPNH|Nicotinamide adenine dinucleotide phosphate - reduced|Nicotinamideadeninedinucleotidephosphate-reduced|nadph in the unknown or cytosol or extracellular. Dihydrodipicolinate reductase (EC 1.3.1.26), encoded by dapB.
- L-Aspartate 4-semialdehyde|Aspartate beta-semialdehyde|L-Aspartic 4-semialdehyde|L-Aspartate4-semialdehyde|L-aspartate 4-semialdehyde + Pyruvate|Pyruvic acid|2-Oxopropanoate|2-Oxopropanoic acid|Pyroracemic acid|pyruvate → (2S,4S)-4-Hydroxy-2,3,4,5-tetrahydrodipicolinate + H2O|Water|HO-|OH-|h2o in the unknown or cytosol or extracellular. L-aspartate-4-semialdehydehydro-lyase[addingpyruvateandcyclizing;(2S,4S)-4-hydroxy-2,3,4,5-tetrahydrodipicolinate-forming], encoded by dapA.

Genes: dapF, dapB, dapA

Subsystem: Amino acid metabolism: Lysine biosynthesis